Escherichia_coli_K12_SEED_model (yw595/SEED): Isoprenoid Biosynthesis
Organism: Escherichia coli K-12
5 reactions and 4 genes.

1. MECDPDH (rxn05293)
   NADH + H+ + 2-C-methyl-D-erythritol2-4-cyclodiphosphate → H2O + NAD + 1-Hydroxy-2-methyl-2-butenyl 4-diphosphate  (cytosol)
   Genes: peg.2485

2. 1-hydroxy-2-methyl-2-(E)-butenyl 4-diphosphate reductase (ipdp) (rxn08756), EC 1.17.1.2
   NADH + H+ + 1-Hydroxy-2-methyl-2-butenyl 4-diphosphate → H2O + NAD + Isopentenyldiphosphate  (cytosol)
   Genes: peg.29

3. Geranyl-diphosphate:isopentenyl-diphosphate geranyltrans-transferase (rxn01466), EC 2.5.1.10
   Isopentenyldiphosphate + Geranyldiphosphate → PPi + Farnesyldiphosphate  (cytosol)
   Genes: peg.3130 and peg.418

4. Dimethylallyl-diphosphate:isopentenyl-diphosphate (rxn01213), EC 2.5.1.10
   Isopentenyldiphosphate + DMAPP → PPi + Geranyldiphosphate  (cytosol)
   Genes: peg.3130 and peg.418

5. 1-hydroxy-2-methyl-2-(E)-butenyl 4-diphosphate reductase (dmpp) (rxn08352), EC 1.17.1.2
   NADH + H+ + 1-Hydroxy-2-methyl-2-butenyl 4-diphosphate → H2O + NAD + DMAPP  (cytosol)
   Genes: peg.29